A KEGG organism pathway
Organism: Janthinobacterium sp. 17J80-10 (Prokaryotes > Bacteria > Betaproteobacteria > Janthinobacterium)
Derived from the reference map by orthology, which does not show that the pathway is active here.

Reactions
  L-Asparagine => L-Aspartate. L-Asparagine + H2O <=> L-Aspartate + Ammonia (R00485, EC 3.5.1.1). Catalysed by L-asparaginase: EKL02_02500.
  Glycine <=> L-Serine. 5,10-Methylenetetrahydrofolate + Glycine + H2O <=> Tetrahydrofolate + L-Serine (R00945, EC 2.1.2.1). Catalysed by glycine hydroxymethyltransferase: EKL02_14325.

Name of this pathway: Cyanoamino acid metabolism - Janthinobacterium sp. 17J80-10
KEGG pathway jaj00460
Class: Metabolism > Metabolism of other amino acids
